One subsystem of Clostridium_innocuum_HFG2 (aitorres2/Analysis-of-Metabolic-Interactions-in-a-Synthetic-Consortium-Including-Butyrogenic-Gut-Microbes), a genome-scale metabolic model of [Clostridium] innocuum: 49 reactions and 7 genes.

reaction | equation | compartment | EC | gene rule | PMID
L-Leucine:2-oxoglutarate aminotransferase | 2-Oxoglutarate + L-Leucine ⇌ L-Glutamate + 4MOP | cytosol | 2.6.1.42 | contig_4_52524_51496 | -
L-Valine:2-oxoglutarate aminotransferase | 2-Oxoglutarate + L-Valine ⇌ L-Glutamate + 3-Methyl-2-oxobutanoate | cytosol | 2.6.1.42 | contig_4_52524_51496 | -
L-Isoleucine:2-oxoglutarate aminotransferase | 2-Oxoglutarate + L-Isoleucine ⇌ L-Glutamate + 3MOP | cytosol | 2.6.1.42 | contig_4_52524_51496 | -
Dodecanoyl-[acyl-carrier protein]:malonyl-CoA C-acyltransferase(decarboxylating, oxoacyl- and enoyl-reducing) | H+ + NADH + (2E)-Dodecenoyl-[acp] → NAD + Dodecanoyl-ACP | cytosol | 1.3.1.9 | contig_8_70852_70085 or contig_46_42295_41393 | -
dodecanoyl-[acyl-carrier-protein]:malonyl-[acyl-carrier-protein] C-acyltransferase (decarboxylating) | H+ + Dodecanoyl-ACP + Malonyl-acyl-carrierprotein- → CO2 + 3-oxotetradecanoyl-acp + ACP | cytosol | 2.3.1.179, 2.3.1.41 | contig_8_70852_70085 or contig_46_38534_37311 or contig_46_43280_42312 | -
Dodecanoyl-[acyl-carrier-protein] hydrolase | H2O + Dodecanoyl-ACP → H+ + ACP + ddca | cytosol | 3.1.2.21 | contig_11_17514_15490 or contig_46_144516_142135 | -
(3R)-3-Hydroxybutanoyl-[acyl-carrier-protein] hydro-lyase | (R)-3-Hydroxybutanoyl-[acyl-carrier protein] → H2O + But-2-enoyl-[acyl-carrier protein] | cytosol | 4.2.1.59, 4.2.1.58, 4.2.1.60, 4.2.1.61 | - | -
Butyryl-[acyl-carrier protein]:malonyl-CoA C-acyltransferase(decarboxylating, oxoacyl- and enoyl-reducing) | H+ + NADH + But-2-enoyl-[acyl-carrier protein] → NAD + Butyryl-ACP | cytosol | 1.3.1.9 | contig_8_70852_70085 or contig_46_42295_41393 | -
butyryl-[acyl-carrier protein]:malonyl-[acyl-carrier-protein] C-acyltransferase (decarboxylating) | H+ + Butyryl-ACP + Malonyl-acyl-carrierprotein- → CO2 + 3-Oxohexanoyl-[acp] + ACP | cytosol | 2.3.1.179, 2.3.1.41 | contig_8_70852_70085 or contig_46_38534_37311 or contig_46_43280_42312 | -
3-hydroxyacyl-[acyl-carrier-protein] dehydratase (n-C4:0) | (R)-3-Hydroxyacyl-[acyl-carrier protein] ⇌ H2O + But-2-enoyl-[acyl-carrier protein] | cytosol | 4.2.1.59, 4.2.1.58, 4.2.1.60, 4.2.1.61 | - | -
(3R)-3-Hydroxybutanoyl-[acyl-carrier-protein] hydro-lyase | D-3-Hydroxyhexanoyl-[acp] ⇌ H2O + (2E)-Hexenoyl-[acp] | cytosol | 2.3.1.85, 2.3.1.86 | contig_8_70852_70085 | -
Hexanoyl-[acyl-carrier protein]:malonyl-CoA C-acyltransferase(decarboxylating, oxoacyl- and enoyl-reducing) | H+ + NADH + (2E)-Hexenoyl-[acp] → NAD + Hexanoyl-ACP | cytosol | 1.3.1.9 | contig_8_70852_70085 or contig_46_42295_41393 | -
hexanoyl-[acyl-carrier protein]:malonyl-[acyl-carrier-protein] C-acyltransferase (decarboxylating) | H+ + Hexanoyl-ACP + Malonyl-acyl-carrierprotein- → CO2 + 3-oxooctanoyl-acp + ACP | cytosol | 2.3.1.179, 2.3.1.41 | contig_8_70852_70085 or contig_46_38534_37311 or contig_46_43280_42312 | -
Hexanoyl-[acyl-carrier protein]:oxoacyl- and enoyl-reducing and thioester-hydrolysing) | H+ + NADPH + (2E)-Hexenoyl-[acp] → NADP + Hexanoyl-ACP | cytosol | 2.3.1.86, 2.3.1.85 | contig_8_70852_70085 | -
(3R)-3-Hydroxypalmitoyl-[acyl-carrier-protein] hydro-lyase | R-3-hydroxypalmitoyl-acyl-carrierprotein- ⇌ H2O + (2E)-Hexadecenoyl-[acp] | cytosol | 2.3.1.85, 2.3.1.86 | contig_8_70852_70085 | -
Hexadecanoyl-[acyl-carrier protein]:malonyl-CoA C-acyltransferase(decarboxylating, oxoacyl- and enoyl-reducing) | H+ + NADH + (2E)-Hexadecenoyl-[acp] → NAD + hexadecanoyl-acp | cytosol | 1.3.1.9 | contig_8_70852_70085 or contig_46_42295_41393 | -
Hexadecanoyl-[acyl-carrier protein:malonyl-CoA C-acyltransferase(decarboxylating, oxoacyl- and enoyl-reducing and thioester-hydrolysing) | H+ + NADPH + (2E)-Hexadecenoyl-[acp] → NADP + hexadecanoyl-acp | cytosol | 2.3.1.86, 2.3.1.85 | contig_8_70852_70085 | -
trans hexadecenoyl-[acp] reductase | H+ + NADH + (2E)-Hexadecenoyl-[acp] → NAD + Palmitoyl-ACP | cytosol | 1.3.1.9 | contig_46_42295_41393 | -
(3R)-3-Hydroxybutanoyl-[acyl-carrier-protein] hydro-lyase | (R)-3-Hydroxydecanoyl-[acyl-carrier protein] ⇌ H2O + (2E)-Decenoyl-[acp] | cytosol | 2.3.1.85, 2.3.1.86 | contig_8_70852_70085 | -
Decanoyl-[acyl-carrier protein]:malonyl-CoA C-acyltransferase(decarboxylating, oxoacyl- and enoyl-reducing) | H+ + NADH + (2E)-Decenoyl-[acp] → NAD + Decanoyl-ACP | cytosol | 1.3.1.9 | contig_8_70852_70085 or contig_46_42295_41393 | -
Decanoyl-[acyl-carrier protein]:malonyl-[acyl-carrier-protein] C-acyltransferase (decarboxylating) | H+ + Decanoyl-ACP + Malonyl-acyl-carrierprotein- → CO2 + 3-oxododecanoyl-acp + ACP | cytosol | 2.3.1.179, 2.3.1.41 | contig_8_70852_70085 or contig_46_38534_37311 or contig_46_43280_42312 | -
fatty-acyl-ACP hydrolase | H2O + Decanoyl-ACP → H+ + ACP + Decanoate | cytosol | 3.1.2.14 | - | -
Decanoyl-[acyl-carrier protein]:malonyl-CoA C-acyltransferase(decarboxylating, oxoacyl- and enoyl-reducing and thioester-hydrolysing) | H+ + NADPH + (2E)-Decenoyl-[acp] → NADP + Decanoyl-ACP | cytosol | 2.3.1.86, 2.3.1.85 | contig_8_70852_70085 | -
(3R)-3-Hydroxybutanoyl-[acyl-carrier-protein] hydro-lyase | (R)-3-Hydroxyoctanoyl-[acyl-carrier protein] → H2O + (2E)-Octenoyl-[acp] | cytosol | 2.3.1.85, 2.3.1.86 | contig_8_70852_70085 | -
Octanoyl-[acyl-carrier protein]:malonyl-CoA C-acyltransferase(decarboxylating, oxoacyl- and enoyl-reducing) | H+ + NADH + (2E)-Octenoyl-[acp] → NAD + Octanoyl-ACP | cytosol | 1.3.1.9 | contig_8_70852_70085 or contig_46_42295_41393 | -
Octanoyl-[acyl-carrier protein]:malonyl-[acyl-carrier-protein] C-acyltransferase (decarboxylating) | H+ + Octanoyl-ACP + Malonyl-acyl-carrierprotein- → CO2 + 3-oxodecanoyl-acp + ACP | cytosol | 2.3.1.179, 2.3.1.41 | contig_8_70852_70085 or contig_46_38534_37311 or contig_46_43280_42312 | -
fatty-acyl-ACP hydrolase | H2O + Octanoyl-ACP → H+ + ACP + octanoate | cytosol | 3.1.2.14 | - | -
Octanoyl-[acyl-carrier protein]:malonyl-CoA C-acyltransferase(decarboxylating, oxoacyl- and enoyl-reducing and thioester-hydrolysing) | H+ + NADPH + (2E)-Octenoyl-[acp] → NADP + Octanoyl-ACP | cytosol | 2.3.1.86, 2.3.1.85 | contig_8_70852_70085 | -
(3R)-3-Hydroxypalmitoyl-[acyl-carrier-protein] hydro-lyase | HMA ⇌ H2O + (2E)-Tetradecenoyl-[acp] | cytosol | 2.3.1.85, 2.3.1.86 | contig_8_70852_70085 | -
Tetradecanoyl-[acyl-carrier protein]:malonyl-CoA C-acyltransferase(decarboxylating, oxoacyl- and enoyl-reducing) | H+ + NADH + (2E)-Tetradecenoyl-[acp] → NAD + Myristoyl-ACP | cytosol | 1.3.1.9 | contig_8_70852_70085 or contig_46_42295_41393 | -
Tetradecanoyl-[acyl-carrier protein]:malonyl-[acyl-carrier-protein] C-acyltransferase (decarboxylating) | H+ + Myristoyl-ACP + Malonyl-acyl-carrierprotein- → CO2 + 3-oxohexadecanoyl-acp + ACP | cytosol | 2.3.1.179, 2.3.1.41 | contig_8_70852_70085 or contig_46_38534_37311 or contig_46_43280_42312 | -
fatty-acyl-ACP hydrolase | H2O + Myristoyl-ACP → H+ + ACP + Myristic acid | cytosol | 3.1.2.14 | - | -
Tetradecanoyl-[acyl-carrier protein]:malonyl-CoA C-acyltransferase(decarboxylating, oxoacyl- and enoyl-reducing and thioester-hydrolysing) | H+ + NADPH + (2E)-Tetradecenoyl-[acp] → NADP + Myristoyl-ACP | cytosol | 2.3.1.86, 2.3.1.85 | contig_8_70852_70085 | -
Acyl-[acyl-carrier-protein]:malonyl-[acyl-carrier-protein] C-acyltransferase (decarboxylating) | H+ + Malonyl-acyl-carrierprotein- + Acetyl-ACP → CO2 + Acetoacetyl-ACP + ACP | cytosol | 2.3.1.179, 2.3.1.41 | contig_8_70852_70085 or contig_46_38534_37311 or contig_46_43280_42312 | -
Dodecanoyl-[acyl-carrier protein]: malonyl-CoA C-acyltransferase(decarboxylating, oxoacyl- and enoyl-reducing and thioester-hydrolysing) | H+ + NADPH + (2E)-Dodecenoyl-[acp] → NADP + Dodecanoyl-ACP | cytosol | 2.3.1.86, 2.3.1.85 | contig_8_70852_70085 | -
acyl-[acyl-carrier-protein]:NAD+ oxidoreductase | H+ + NADH + trans-2,3-Dehydroacyl-[acyl-carrier protein] → NAD + Acyl-[acyl-carrier protein] | cytosol | 1.3.1.9 | contig_46_42295_41393 | -
(3R)-3-Hydroxypalmitoyl-[acyl-carrier protein] hydro-lyase | R-3-hydroxypalmitoyl-acyl-carrierprotein- ⇌ H2O + 2-Hexadecenoyl-[acyl-carrier protein] | cytosol | 4.2.1.59, 4.2.1.58, 4.2.1.60, 4.2.1.61 | - | -
rxn07579 | H+ + NADH + (2E)-Octadecenoyl-[acp] → NAD + Stearoyl-[acyl-carrier protein] | cytosol | 1.3.1.9 | contig_46_42295_41393 | -
RXN-9548 | H2O + Stearoyl-[acyl-carrier protein] → H+ + ACP + ocdca | cytosol | 3.1.2.14 | - | -
3-hydroxyacyl-[acyl-carrier-protein] dehydratase (n-C12:1) | (R)-3-hydroxy-cis-dodec-5-enoyl-[acyl-carrier protein] → H2O + trans-3-cis-5-dodecenoyl-[acyl-carrier protein] | cytosol | 4.2.1.59, 4.2.1.58, 4.2.1.60, 4.2.1.61 | - | -
enoyl-[acyl-carrier-protein] reductase (NADH) (n-C12:1) | H+ + NADH + trans-3-cis-5-dodecenoyl-[acyl-carrier protein] ⇌ NAD + cis-dodec-5-enoyl-[acyl-carrier protein] | cytosol | 1.3.1.9 | contig_46_42295_41393 | -
3-hydroxyacyl-[acyl-carrier-protein] dehydratase (n-C14:1) | (R)-3-hydroxy-cis-myristol-7-eoyl-[acyl-carrier protein] → H2O + trans-3-cis-7-myristoleoyl-[acyl-carrier protein] | cytosol | 4.2.1.59, 4.2.1.58, 4.2.1.60, 4.2.1.61 | - | -
enoyl-[acyl-carrier-protein] reductase (NADH) (n-C14:1) | H+ + NADH + trans-3-cis-7-myristoleoyl-[acyl-carrier protein] ⇌ NAD + Tetradecenoyl-ACP | cytosol | 1.3.1.9 | contig_46_42295_41393 | -
3-hydroxyacyl-[acyl-carrier-protein] dehydratase (n-C16:1) | (R)-3-hydroxy-cis-palm-9-eoyl-[acyl-carrier protein] → H2O + trans-3-cis-9-palmitoleoyl-[acyl-carrier protein] | cytosol | 4.2.1.59, 4.2.1.58, 4.2.1.60, 4.2.1.61 | - | -
enoyl-[acyl-carrier-protein] reductase (NADH) (n-C16:1) | H+ + NADH + trans-3-cis-9-palmitoleoyl-[acyl-carrier protein] ⇌ NAD + Hexadecenoyl-ACP | cytosol | 1.3.1.9 | contig_46_42295_41393 | -
3-hydroxyacyl-[acyl-carrier-protein] dehydratase (n-C18:0) | R-3-Hydroxyoctadecanoyl-acyl-carrierprotein- → H2O + trans-octadec-2-enoyl-[acyl-carrier protein] | cytosol | 4.2.1.59, 4.2.1.58, 4.2.1.60, 4.2.1.61 | - | -
3-hydroxyacyl-[acyl-carrier-protein] dehydratase (n-C18:1) | (R)-3-hydroxy-cis-vacc-11-enoyl-[acyl-carrier protein] → H2O + trans-3-cis-11-vacceoyl-[acyl-carrier protein] | cytosol | 4.2.1.59, 4.2.1.58, 4.2.1.60, 4.2.1.61 | - | -
enoyl-[acyl-carrier-protein] reductase (NADH) (n-C18:1) | H+ + NADH + trans-3-cis-11-vacceoyl-[acyl-carrier protein] ⇌ NAD + Octadecenoyl-ACP | cytosol | 1.3.1.9 | contig_46_42295_41393 | -
fatty-acyl-ACP hydrolase | H2O + Octadecanoyl-ACP → H+ + ACP + ocdca | cytosol | 3.1.2.14 | - | -

Genes: contig_4_52524_51496, contig_8_70852_70085, contig_46_42295_41393, contig_46_38534_37311, contig_46_43280_42312, contig_11_17514_15490, contig_46_144516_142135

Subsystem: odd iso-branched-chain fatty acid biosynthesis